# D-Amino acid metabolism - Mycobacterium intracellulare subsp. yongonense
KEGG pathway myo00470
Organism: Mycobacterium intracellulare subsp. yongonense (Prokaryotes > Bacteria > Actinomycetota > Mycobacterium)
Projected from a reference pathway through KEGG orthologs, so not all of it need apply to this organism.
Class: Metabolism > Metabolism of other amino acids

Reactions
* cis-4-Hydroxy-D-proline => 1-Pyrroline-4-hydroxy-2-carboxylate. cis-4-Hydroxy-D-proline + Oxygen <=> 1-Pyrroline-4-hydroxy-2-carboxylate + Hydrogen peroxide (R04221, EC 1.4.3.3). Catalysed by D-amino-acid oxidase: OEM_24760.
* D-Ornithine => 5-Amino-2-oxopentanoic acid. D-Ornithine + H2O + Oxygen <=> 5-Amino-2-oxopentanoic acid + Ammonia + Hydrogen peroxide (R02457, EC 1.4.3.3). Catalysed by D-amino-acid oxidase: OEM_24760.
* D-Arginine => 5-Guanidino-2-oxopentanoate. D-Arginine + H2O + Oxygen <=> 5-Guanidino-2-oxopentanoate + Ammonia + Hydrogen peroxide (R02923, EC 1.4.3.3). Catalysed by D-amino-acid oxidase: OEM_24760.
* L-Alanine <=> D-Alanine (R00401, EC 5.1.1.1). Catalysed by alanine racemase: OEM_42820.
* D-Alanine => D-Alanyl-D-alanine. ATP + 2 D-Alanine <=> ADP + Orthophosphate + D-Alanyl-D-alanine (R01150, EC 6.3.2.4). Catalysed by D-alanine-D-alanine ligase: OEM_37140.
* D-Glutamine => D-Glutamate. D-Glutamine + H2O <=> D-Glutamate + Ammonia (R01579, EC 3.5.1.2). Catalysed by phosphoribosylformylglycinamidine synthase subunit PurQ / glutaminase: OEM_06370.
* D-Glutamate => UDP-N-acetylmuramoyl-L-alanyl-D-glutamate. ATP + UDP-N-acetylmuramoyl-L-alanine + D-Glutamate <=> ADP + Orthophosphate + UDP-N-acetylmuramoyl-L-alanyl-D-glutamate (R02783, EC 6.3.2.9). Catalysed by UDP-N-acetylmuramoylalanine--D-glutamate ligase: OEM_20930.
* L-Glutamate <=> D-Glutamate (R00260, EC 5.1.1.3). Catalysed by glutamate racemase: OEM_14230.
* D-Phenylalanine => Phenylpyruvate. D-Phenylalanine + H2O + Quinone <=> Phenylpyruvate + Ammonia + Hydroquinone (R01374, EC 1.4.5.1). Catalysed by D-amino-acid dehydrogenase: OEM_17550.
* D-Proline => 1-Pyrroline-2-carboxylate. D-Proline + Oxygen <=> 1-Pyrroline-2-carboxylate + Hydrogen peroxide (R02894, EC 1.4.3.3). Catalysed by D-amino-acid oxidase: OEM_24760.
* LL-2,6-Diaminoheptanedioate <=> meso-2,6-Diaminoheptanedioate (R02735, EC 5.1.1.7). Catalysed by diaminopimelate epimerase: OEM_34890.
* meso-2,6-Diaminoheptanedioate => L-Lysine. meso-2,6-Diaminoheptanedioate <=> L-Lysine + CO2 (R00451, EC 4.1.1.20). Catalysed by diaminopimelate decarboxylase: OEM_10720, OEM_13770, OEM_28190.
